Nitrogen cycle - Pseudonocardia sp. EC080610-09
KEGG pathway pseq01310
Organism: Pseudonocardia sp. EC080610-09 (Prokaryotes > Bacteria > Actinomycetota > Pseudonocardia)
The steps and any description are KEGG's general ones. This genome's genes are matched to them by orthology.
Class: Pathway map

Reactions
Nitrite => Ammonia. Ammonia + 3 NAD+ + 2 H2O <=> Nitrite + 3 NADH + 3 H+ (R00787, EC 1.7.1.15). Catalysed by nitrite reductase (NADH) large subunit: AD006_00815; nitrite reductase (NADH) small subunit: AD006_00810.
